One subsystem of Path2Models BMID000000141380, a genome-scale metabolic model of Granulicella tundricola MP5ACTX9: 18 reactions and 22 genes.
The model assigns no subsystems; reactions are grouped by the KEGG pathway of their KEGG reaction, so a group may be only a fragment of its pathway. Arrows are two-way because the pipeline did not curate directions.

1. isocitrate hydro-lyase (cis-aconitate-forming), EC 4.2.1.3
   H2O + cis-aconitate(3-) <=> isocitrate(3-)  (intracellular)
   Genes: AciX9_3460
   KEGG R01900

2. citrate hydro-lyase (cis-aconitate-forming), EC 4.2.1.3, 4.2.1.4
   H2O + cis-aconitate(3-) <=> citrate  (intracellular)
   Genes: AciX9_3460
   KEGG R01325

3. acetyl-CoA:oxaloacetate C-acetyltransferase (thioester-hydrolysing), EC 2.3.3.1, 2.3.3.3, 4.1.3.7
   H2O + acetyl-CoA(4-) + oxaloacetate <=> H(+) + CoA + citrate  (intracellular)
   Genes: AciX9_1025
   KEGG R00351

4. Acetyl-CoA:acetyl-CoA C-acetyltransferase, EC 2.3.1.16, 2.3.1.9
   CoA + acetoacetyl-CoA(4-) <=> 2 acetyl-CoA(4-)  (intracellular)
   Genes: AciX9_1021
   KEGG R00238

5. L-Glutamate:ammonia ligase (ADP-forming), EC 6.3.1.2
   H(+) + L-glutamine zwitterion + ADP + phosphate <=> NH4(+) + ATP + L-glutamate  (intracellular)
   Genes: AciX9_1375
   KEGG R00253

6. glycine synthase, EC 1.4.4.2, 1.8.1.4, 2.1.2.10
   glycine + (6S)-5,6,7,8-tetrahydrofolate + NAD(+) <=> NADH(2-) + CO(2) + NH4(+) + (6R)-5,10-methylenetetrahydrofolate  (intracellular)
   Genes: AciX9_3085 or AciX9_3084
   KEGG R01221

7. Oxalate carboxy-lyase, EC 4.1.1.2
   H(+) + oxalate(2-) <=> CO(2) + formate  (intracellular)
   Genes: AciX9_3926 or AciX9_4412
   KEGG R00522

8. Formate:NAD+ oxidoreductase, EC 1.2.1.2
   formate + NAD(+) <=> NADH(2-) + CO(2)  (intracellular)
   Genes: AciX9_3479 or AciX9_3922
   KEGG R00519

9. (S)-malate:NAD+ oxidoreductase, EC 1.1.1.299, 1.1.1.37, 1.1.1.38
   H(+) + NADH(2-) + oxaloacetate <=> NAD(+) + (S)-malate  (intracellular)
   Genes: AciX9_1376 or AciX9_3119
   KEGG R00342

10. D-Glycerate:NAD+ 2-oxidoreductase, EC 1.1.1.26, 1.1.1.29, 1.1.1.79, 1.1.1.81
   H(+) + NADH(2-) + 3-hydroxypyruvate <=> D-glycerate + NAD(+)  (intracellular)
   Genes: AciX9_3822
   KEGG R01388

11. D-Glycerate:NADP+ 2-oxidoreductase, EC 1.1.1.79, 1.1.1.81, 1.1.1.92
   H(+) + 3-hydroxypyruvate + NADPH <=> D-glycerate + NADP(+)  (intracellular)
   Genes: AciX9_3822
   KEGG R01392

12. 5,10-Methylenetetrahydrofolate:glycine hydroxymethyltransferase, EC 2.1.2.1
   (6R)-5,10-methylenetetrahydrofolate + H2O + glycine <=> L-serine + (6S)-5,6,7,8-tetrahydrofolate  (intracellular)
   Genes: AciX9_0033 or AciX9_3084
   KEGG R00945

13. L-Serine:glyoxylate aminotransferase, EC 2.6.1.45
   L-serine + glyoxylate <=> glycine + 3-hydroxypyruvate  (intracellular)
   Genes: AciX9_0033
   KEGG R00588

14. 4-hydroxy-2-oxoglutarate glyoxylate-lyase (pyruvate-forming), EC 4.1.1.3, 4.1.2.14, 4.1.3.16
   pyruvate + glyoxylate <=> 4-hydroxy-2-oxoglutarate(2-)  (intracellular)
   Genes: AciX9_1762
   KEGG R00470

15. 2-Phosphoglycolate phosphohydrolase, EC 3.1.3.18
   H2O + 2-phosphonatoglycolate(3-) <=> glycolate + phosphate  (intracellular)
   Genes: AciX9_1474
   KEGG R01334

16. (3R)-3-Hydroxybutanoyl-CoA hydro-lyase, EC 1.1.1.36, 4.2.1.55
   H2O + crotonoyl-CoA(4-) <=> (R)-3-hydroxybutanoyl-CoA(4-)  (intracellular)
   Genes: AciX9_2966
   KEGG R03027

17. D-Ribulose 1,5-bisphosphate oxygenase, EC 4.1.1.-, 4.1.1.39
   2 H(+) + 3-phospho-D-glycerate + 2-phosphonatoglycolate(3-) <=> D-ribulose 1,5-bisphosphate(4-) + dioxygen  (intracellular)
   Genes: AciX9_0758 or AciX9_2331 or AciX9_2337
   KEGG R03140

18. hydrogen-peroxide:hydrogen-peroxide oxidoreductase, EC 1.11.1.21, 1.11.1.6
   2 H2O + dioxygen <=> 2 hydrogen peroxide  (intracellular)
   Genes: AciX9_0705 or AciX9_1068
   KEGG R00009

Genes: AciX9_3460, AciX9_1025, AciX9_1376, AciX9_3119, AciX9_1021, AciX9_1375, AciX9_0033, AciX9_3084, AciX9_3822, AciX9_1762, AciX9_3926, AciX9_4412, AciX9_3479, AciX9_3922, AciX9_1474, AciX9_2966, AciX9_3085, AciX9_0705, AciX9_1068, AciX9_0758, AciX9_2331, AciX9_2337

Subsystem: Glyoxylate and dicarboxylate metabolism